One subsystem of 41202.12 (emmamglass/ProbioticsAndWomensHealth), a genome-scale metabolic model of Ewingella americana: 6 reactions and 11 genes.
The model file names no subsystems; reactions are grouped by the subsystem or pathway that their identifiers have in BiGG, VMH, KEGG or MetaCyc, so a group may be only a fragment of its pathway.
Gene identifiers with a prefix, such as eame:GXP68_17645, appear to be sequence matches in KEGG and can belong to other species.

1. ATP:carbamate phosphotransferase, EC 2.7.2.2
   Carbamate + ATP ⇌ ADP + Carbamoylphosphate  (cytosol)
   Genes: haxi:HAALTHF_04080n or eame:GXP68_17645 or eame:GXP68_18245 or eame:GXP68_17650

2. ammonia:ferricytochrome-c oxidoreductase, EC 1.7.2.2
   2 H2O + NH3 + 6 Cytochrome c3+ ⇌ 7 H+ + Nitrite + 6 Cytochrome c2+  (cytosol)
   Genes: prag:EKN56_20175

3. Ferredoxin--Nitrite Reductase, EC 1.7.7.1
   Nitrite + 6 Reducedferredoxin + 7 H+ ⇌ 6 Oxidizedferredoxin + 2 H2O + NH3  (cytosol)
   Genes: oac:Oscil6304_5991

4. ammonium-hydroxide:NADP+ oxidoreductase, EC 1.7.1.4
   3 NADH + 4 H+ + Nitrite → NH4OH + H2O + 3 NAD  (cytosol)
   Genes: eame:GXP68_01135 or scya:EJ357_14775 or eame:GXP68_01130

5. ethylnitronate:oxygen 2-oxidoreductase (nitrite-forming), EC 1.13.12.16
   Ethylnitronate + O2 + H+ + FMNH2 ⇌ H2O + FMN + Acetaldehyde + Nitrite  (cytosol)
   Genes: bao:BAMF_2926

6. Hydroxylamine Reductase (Nadh), EC 1.7.1.10, 1.7.99.1
   Hydroxylamine + NADH + 2 H+ → H2O + NAD + NH3  (cytosol)
   Genes: eame:GXP68_13855

Subsystem: Nitrogen metabolism